One subsystem of Generated by homology with MetaCyc database (JunGeng/Microbiota-D3), a genome-scale metabolic model of Haemophilus parainfluenzae ATCC 33392: 5 reactions and 5 genes.

reaction | equation | compartment | EC | gene rule | PMID
butyryl-[acp]:malonyl-[acyl-carrier protein] C-acyltransferase (decarboxylating);3-oxo-hexanoyl-[acp] synthase;3-oxoacyl-[acyl-carrier-protein] synthase;beta-ketohexanoyl-[acp] synthase | Butyryl-ACP + Malonyl-acyl-carrierprotein- + H+ -> 3-Oxohexanoyl-[acp] + Acyl carrier protein + CO2 | system | 2.3.1.179, 2.3.1.41 | fabB | -
malonyl CoA-acyl carrier protein transacylase;[acyl-carrier-protein] S-malonyltransferase;[acp] S-malonyltransferase;malonyl-CoA:ACP transacylase;[acyl-carrier protein] S-malonyltransferase;malonyl CoA-acyl carrier protein transacylase, mitochondrial;malonyl-CoA:[acyl-carrier protein] S-malonyltransferase | Acyl carrier protein + malonyl-CoA -> coenzyme A + Malonyl-acyl-carrierprotein- | system | 2.3.1.86, 2.3.1.85, 2.3.1.39 | fabD | -
acetoacetyl-[acp] synthase;3-oxoacyl-[acyl-carrier-protein] synthase | Acetyl-ACP + Malonyl-acyl-carrierprotein- + H+ -> Acyl carrier protein + Acetoacetyl-ACP + CO2 | system | 2.3.1.179, 2.3.1.41, 2.3.1.85, 2.3.1.86 | I6H57_RS00585 or fabB | -
acetoacetyl-[acp] reductase;acetoacyl-[acp] reductase;acetoacetyl-[acyl-carrier-protein]:NADPH+ oxidoreductase;acetoacetyl-[acyl-carrier protein] reductase;3-oxoacyl-[acyl-carrier-protein] reductase | Acetoacetyl-ACP + NADPH + H+ -> Beta-3-hydroxybutyryl-ACPs + NADP+ | system | 2.3.1.86, 2.3.1.85, 1.1.1.100 | fabG or fabG | -
3-hydroxyacyl-ACP dehydratase, mitochondrial;(3R)-3-hydroxybutanoyl-[acyl-carrier-protein] dehydrase;(R)-3-hydroxybutanoyl-[acyl-carrier protein] hydro-lyase;(R)-3-hydroxybutanoyl-[acp] dehydratase;(3R)-3-hydroxybutanoyl-[acyl-carrier protein] dehydratase | Beta-3-hydroxybutyryl-ACPs -> Crotonyl-ACPs + H2O | system | 2.3.1.86, 2.3.1.85, 4.2.1.59 | fabZ | -

Subsystem: octanoyl-[acyl-carrier protein] biosynthesis (mitochondria, yeast)